Pyrimidine synthesis in an organism or community that the file does not name
Subsystem of Oleispira_sp_MAG_01_testmultiplegenomes (TheMEMOLab/SalmonMicrobialGenomeAtlas_SMGA), a genome-scale metabolic model of an organism or community that the file does not name. It holds 8 reactions and 11 genes.

reaction | equation | compartment | EC | gene rule | PMID
CBPS: Carbamoyl-Phosphate Synthase (Glutamine-Hydrolysing) | 2 ATP + L-glutamine + H2O + Bicarbonate => 2 ADP + Carbamoyl phosphate + L-glutamate + 2 H+ + phosphate | cytosol | 6.3.5.5 | (Oleispira_sp._MAG_01__testmultiplegenomes.RAST.CDS.11 or Oleispira_sp._MAG_01__testmultiplegenomes.RAST.CDS.56) and (Oleispira_sp._MAG_01__testmultiplegenomes.RAST.CDS.12 or Oleispira_sp._MAG_01__testmultiplegenomes.RAST.CDS.1556) | -
ASPCT: aspartate carbamoyltransferase | L-aspartate + Carbamoyl phosphate => N-Carbamoyl-L-aspartate + H+ + phosphate | cytosol | 2.1.3.2 | Oleispira_sp._MAG_01__testmultiplegenomes.RAST.CDS.290 | -
DHORTS: Dihydroorotase | (S)-dihydroorotate + H2O <=> N-Carbamoyl-L-aspartate + H+ | cytosol | 3.5.2.3 | Oleispira_sp._MAG_01__testmultiplegenomes.RAST.CDS.289 or Oleispira_sp._MAG_01__testmultiplegenomes.RAST.CDS.2847 | -
CTPS2: CTP Synthase (Glutamine) | ATP + L-glutamine + H2O + UTP => ADP + CTP + L-glutamate + 2 H+ + phosphate | cytosol | 6.3.4.2 | Oleispira_sp._MAG_01__testmultiplegenomes.RAST.CDS.2593 | -
DHORD2: dihydoorotic acid dehydrogenase (quinone8) | (S)-dihydroorotate + Ubiquinone-8 => Orotate + Ubiquinol-8 | cytosol | - | Oleispira_sp._MAG_01__testmultiplegenomes.RAST.CDS.1076 | -
OROTPT: Orotidine-5-phosphate pyrophosphate phosphoribosyltransferase | Orotate + 5-Phospho-alpha-D-ribose 1-diphosphate => Orotidine 5-phosphate + Diphosphate | cytosol | - | Oleispira_sp._MAG_01__testmultiplegenomes.RAST.CDS.2127 | -
OMPDC: Orotidine-5-Phosphate Decarboxylase | H+ + Orotidine 5-phosphate => CO2 + UMP | cytosol | 4.1.1.23 | Oleispira_sp._MAG_01__testmultiplegenomes.RAST.CDS.2973 | -
DHORD5: dihydroorotic acid (menaquinone-8) | (S)-dihydroorotate + Menaquinone 8 => Menaquinol 8 + Orotate | cytosol | - | Oleispira_sp._MAG_01__testmultiplegenomes.RAST.CDS.1076 | -

Genes: Oleispira_sp._MAG_01__testmultiplegenomes.RAST.CDS.290, Oleispira_sp._MAG_01__testmultiplegenomes.RAST.CDS.11, Oleispira_sp._MAG_01__testmultiplegenomes.RAST.CDS.56, Oleispira_sp._MAG_01__testmultiplegenomes.RAST.CDS.12, Oleispira_sp._MAG_01__testmultiplegenomes.RAST.CDS.1556, Oleispira_sp._MAG_01__testmultiplegenomes.RAST.CDS.2593, Oleispira_sp._MAG_01__testmultiplegenomes.RAST.CDS.1076, Oleispira_sp._MAG_01__testmultiplegenomes.RAST.CDS.289, Oleispira_sp._MAG_01__testmultiplegenomes.RAST.CDS.2847, Oleispira_sp._MAG_01__testmultiplegenomes.RAST.CDS.2973, Oleispira_sp._MAG_01__testmultiplegenomes.RAST.CDS.2127